Pathway: Lysine biosynthesis - Yersinia pestis Harbin 35 (biovar Medievalis)
KEGG pathway yph00300
Organism: Yersinia pestis Harbin 35 (biovar Medievalis) (Prokaryotes > Bacteria > Enterobacteria > Yersinia)
Projected from a reference pathway through KEGG orthologs, so not all of it need apply to this organism.
Class: Metabolism > Amino acid metabolism

[Lysine biosynthesis, succinyl-DAP pathway, aspartate => lysine (module M00016, complete in this genome)]
1. L-Aspartate => 4-Phospho-L-aspartate. ATP + L-Aspartate <=> ADP + 4-Phospho-L-aspartate (R00480, EC 2.7.2.4). Catalysed by aspartate kinase: lysC (YPC_0032); bifunctional aspartokinase / homoserine dehydrogenase 2: metL (YPC_0282).
2. 4-Phospho-L-aspartate => L-Aspartate 4-semialdehyde. L-Aspartate 4-semialdehyde + Orthophosphate + NADP+ <=> 4-Phospho-L-aspartate + NADPH + H+ (R02291, EC 1.2.1.11). Catalysed by aspartate-semialdehyde dehydrogenase: asd (YPC_4450).
3. L-Aspartate 4-semialdehyde => (2S,4S)-4-Hydroxy-2,3,4,5-tetrahydrodipicolinate. L-Aspartate 4-semialdehyde + Pyruvate <=> (2S,4S)-4-Hydroxy-2,3,4,5-tetrahydrodipicolinate + H2O (R10147, EC 4.3.3.7). Catalysed by 4-hydroxy-tetrahydrodipicolinate synthase: dapA (YPC_1309).
4. (2S,4S)-4-Hydroxy-2,3,4,5-tetrahydrodipicolinate => 2,3,4,5-Tetrahydrodipicolinate. 2,3,4,5-Tetrahydrodipicolinate + NAD+ + H2O <=> (2S,4S)-4-Hydroxy-2,3,4,5-tetrahydrodipicolinate + NADH + H+ (R04198, EC 1.17.1.8). Catalysed by 4-hydroxy-tetrahydrodipicolinate reductase: dapB (YPC_4106). Alternatively: 2,3,4,5-Tetrahydrodipicolinate + NADP+ + H2O <=> (2S,4S)-4-Hydroxy-2,3,4,5-tetrahydrodipicolinate + NADPH + H+ (R04199, EC 1.17.1.8). Catalysed by 4-hydroxy-tetrahydrodipicolinate reductase: dapB.
5. 2,3,4,5-Tetrahydrodipicolinate => N-Succinyl-2-L-amino-6-oxoheptanedioate. Succinyl-CoA + 2,3,4,5-Tetrahydrodipicolinate + H2O <=> CoA + N-Succinyl-2-L-amino-6-oxoheptanedioate (R04365, EC 2.3.1.117). Catalysed by 2,3,4,5-tetrahydropyridine-2,6-dicarboxylate N-succinyltransferase: dapD (YPC_1079).
6. N-Succinyl-2-L-amino-6-oxoheptanedioate <=> N-Succinyl-LL-2,6-diaminoheptanedioate. N-Succinyl-LL-2,6-diaminoheptanedioate + 2-Oxoglutarate <=> N-Succinyl-2-L-amino-6-oxoheptanedioate + L-Glutamate (R04475, EC 2.6.1.17). Catalysed by acetylornithine/N-succinyldiaminopimelate aminotransferase: YPC_0108.
7. N-Succinyl-LL-2,6-diaminoheptanedioate => LL-2,6-Diaminoheptanedioate. N-Succinyl-LL-2,6-diaminoheptanedioate + H2O <=> Succinate + LL-2,6-Diaminoheptanedioate (R02734, EC 3.5.1.18). Catalysed by succinyl-diaminopimelate desuccinylase: dapE (YPC_1319).
8. LL-2,6-Diaminoheptanedioate <=> meso-2,6-Diaminoheptanedioate (R02735, EC 5.1.1.7). Catalysed by diaminopimelate epimerase: dapF (YPC_0386).
9. meso-2,6-Diaminoheptanedioate => L-Lysine. meso-2,6-Diaminoheptanedioate <=> L-Lysine + CO2 (R00451, EC 4.1.1.20). Catalysed by diaminopimelate decarboxylase: lysA (YPC_1027).

[Further reactions]
meso-2,6-Diaminoheptanedioate => UDP-N-acetylmuramoyl-L-alanyl-gamma-D-glutamyl-meso-2,6-diaminopimelate. ATP + UDP-N-acetylmuramoyl-L-alanyl-D-glutamate + meso-2,6-Diaminoheptanedioate <=> ADP + Orthophosphate + UDP-N-acetylmuramoyl-L-alanyl-gamma-D-glutamyl-meso-2,6-diaminopimelate (R02788, EC 6.3.2.13). Catalysed by UDP-N-acetylmuramoyl-L-alanyl-D-glutamate--2,6-diaminopimelate ligase: murE (YPC_4062).
UDP-N-acetylmuramoyl-L-alanyl-gamma-D-glutamyl-meso-2,6-diaminopimelate => UDP-N-acetylmuramoyl-L-alanyl-D-glutamyl-6-carboxy-L-lysyl-D-alanyl-D-alanine. ATP + UDP-N-acetylmuramoyl-L-alanyl-gamma-D-glutamyl-meso-2,6-diaminopimelate + D-Alanyl-D-alanine <=> ADP + Orthophosphate + UDP-N-acetylmuramoyl-L-alanyl-D-glutamyl-6-carboxy-L-lysyl-D-alanyl-D-alanine (R04617, EC 6.3.2.10). Catalysed by UDP-N-acetylmuramoyl-tripeptide--D-alanyl-D-alanine ligase: murF (YPC_4063).
L-Homoserine <=> L-Aspartate 4-semialdehyde. L-Homoserine + NAD+ <=> L-Aspartate 4-semialdehyde + NADH + H+ (R01773, EC 1.1.1.3). Catalysed by bifunctional aspartokinase / homoserine dehydrogenase 2: metL.
L-Homoserine <=> L-Aspartate 4-semialdehyde. L-Homoserine + NADP+ <=> L-Aspartate 4-semialdehyde + NADPH + H+ (R01775, EC 1.1.1.3). Catalysed by bifunctional aspartokinase / homoserine dehydrogenase 2: metL.

[Modules complete in this genome]
Lysine biosynthesis, succinyl-DAP pathway, aspartate => lysine (M00016)
